Path2Models BMID000000141982: Folate biosynthesis
Organism: Wolinella succinogenes (strain ATCC 29543 / DSM 1740 / LMG 7466 / NCTC 11488 / FDC 602W)
19 reactions and 14 genes.
The model assigns no subsystems; reactions are grouped by the KEGG pathway of their KEGG reaction, so a group may be only a fragment of its pathway. Arrows are two-way because the pipeline did not curate directions.

1. chorismate:L-glutamine aminotransferase (MNXR30623_i), EC 2.6.1.85
   chorismate(2-) + L-glutamine zwitterion ⇌ 4-amino-4-deoxychorismate(1-) + L-glutamate  (intracellular)
   Genes: WS0689
   KEGG R01716

2. 4-amino-4-deoxychorismate pyruvate-lyase (MNXR467_i), EC 4.1.3.38
   H(+) + pyruvate + 4-aminobenzoate ⇌ 4-amino-4-deoxychorismate(1-)  (intracellular)
   Genes: WS0690
   KEGG R05553

3. Tetrahydrofolyl-[Glu](n):L-glutamate gamma-ligase (ADP-forming) (MNXR36005_i), EC 6.3.2.17
   Tetrahydrofolyl-[Glu](n) + ATP + L-glutamate ⇌ Tetrahydrofolyl-[Glu](n) + ADP + phosphate  (intracellular)
   Genes: WS1242
   KEGG R04241

4. Tetrahydrofolate:L-glutamate gamma-ligase (ADP-forming) (MNXR55940_i), EC 6.3.2.17
   ATP + (6S)-5,6,7,8-tetrahydrofolate + L-glutamate ⇌ a tetrahydrofolate-glutamate + ADP + phosphate  (intracellular)
   Genes: WS1242
   KEGG R00942

5. 7,8-dihydropteroate:L-glutamate ligase (ADP-forming) (MNXR32670_i), EC 6.3.2.12, 6.3.2.17
   H(+) + dihydrofolate(2-) + ADP + phosphate ⇌ ATP + L-glutamate + 7,8-dihydropteroate  (intracellular)
   Genes: WS1242
   KEGG R02237

6. 2-amino-4-hydroxy-6-hydroxymethyl-7,8-dihydropteridine-diphosphate:4-aminobenzoate 2-amino-4-hydroxydihydropteridine-6-methenyltransferase (MNXR55231_i), EC 2.5.1.15
   2-Amino-4-hydroxy-6-hydroxymethyl-7,8-dihydropteridine diphosphate + 4-aminobenzoate ⇌ diphosphate(3-) + 7,8-dihydropteroate  (intracellular)
   Genes: WS1732
   KEGG R03067

7. 2-amino-4-hydroxy-6-hydroxymethyl-7,8-dihydropteridine:4-aminobenzoate 2-amino-4-hydroxydihydropteridine-6-methenyltransferase (MNXR1587_i), EC 2.5.1.15
   H2O + 7,8-dihydropteroate ⇌ 4-aminobenzoate + 2-amino-6-(hydroxymethyl)-7,8-dihydropteridin-4-ol  (intracellular)
   Genes: WS1732
   KEGG R03066

8. ATP:2-amino-4-hydroxy-6-hydroxymethyl-7,8-dihydropteridine 6'-pyrophosphotransferase (MNXR55638_i), EC 2.7.6.3
   H(+) + 2-Amino-4-hydroxy-6-hydroxymethyl-7,8-dihydropteridine diphosphate + AMP ⇌ ATP + 2-amino-6-(hydroxymethyl)-7,8-dihydropteridin-4-ol  (intracellular)
   Genes: WS1643
   KEGG R03503

9. 2-amino-4-hydroxy-6-(D-erythro-1,2,3-trihydroxypropyl)-7,8-dihydropteridine glycolaldehyde-lyase (MNXR1567_i), EC 4.1.2.25
   7,8-dihydroneopterin ⇌ glycolaldehyde + 2-amino-6-(hydroxymethyl)-7,8-dihydropteridin-4-ol  (intracellular)
   Genes: WS0005
   KEGG R03504

10. GTP 8,9-lyase (cyclic pyranopterin monophosphate-forming) (MNXR61132_i), EC 4.1.99.18
   H2O + GTP ⇌ diphosphate(3-) + cyclic pyranopterin monophosphate hydrate  (intracellular)
   Genes: WS1200 or WS2006
   KEGG R09394

11. R09395 (MNXR61133_i)
   cyclic pyranopterin monophosphate hydrate + 2 a sulfur acceptor ⇌ Molybdopterin  (intracellular)
   Genes: WS1196 or WS1197
   KEGG R09395

12. GTP 8,9-hydrolase (MNXR59148_i), EC 3.5.4.16
   H(+) + H2O + GTP ⇌ Formamidopyrimidine nucleoside triphosphate  (intracellular)
   Genes: WS1225
   KEGG R00428

13. formamidopyrimidine nucleoside triphosphate amidohydrolase (MNXR59764_i), EC 3.5.4.16
   H2O + Formamidopyrimidine nucleoside triphosphate ⇌ 2 H(+) + formate + triaminopyrimidine triphosphate  (intracellular)
   Genes: WS1225
   KEGG R05046

14. 2,5-Diaminopyrimidine nucleoside triphosphate mutase (MNXR59765_i), EC 3.5.4.16
   H(+) + triaminopyrimidine triphosphate ⇌ 2,5-Diamino-6-(5'-triphosphoryl-3',4'-trihydroxy-2'-oxopentyl)- amino-4-oxopyrimidine  (intracellular)
   Genes: WS1225
   KEGG R05048

15. 2-Amino-4-hydroxy-6-(erythro-1,2,3-trihydroxypropyl) dihydropteridine triphosphate hydrolase (MNXR59688_i), EC 3.5.4.16
   H(+) + H2O + 7,8-dihydroneopterin 3'-triphosphate(4-) ⇌ 2,5-Diamino-6-(5'-triphosphoryl-3',4'-trihydroxy-2'-oxopentyl)- amino-4-oxopyrimidine  (intracellular)
   Genes: WS1225
   KEGG R04639

16. 7-carboxy-7-carbaguanine:ammonia ligase (ADP-forming) (MNXR19155_i), EC 6.3.4.20
   H(+) + H2O + 7-cyano-7-deazaguanine + ADP + phosphate ⇌ NH4(+) + ATP + 7-carboxy-7-deazaguanine  (intracellular)
   Genes: WS1657
   KEGG R09978

17. 7-aminomethyl-7-carbaguanine:NADP+ oxidoreductase (MNXR8748_i), EC 1.7.1.13
   3 H(+) + 7-cyano-7-deazaguanine + 2 NADPH ⇌ 7-ammoniomethyl-7-deazaguanine + 2 NADP(+)  (intracellular)
   Genes: WS0003
   KEGG R07605

18. 2-amino-4-hydroxy-6-(erythro-1,2,3-trihydroxypropyl) dihydropteridine triphosphate lyase (MNXR4511_i), EC 4.2.3.12
   H(+) + triphosphate(4-) + 6-pyruvoyl-5,6,7,8-tetrahydropterin ⇌ H(+) + 7,8-dihydroneopterin 3'-triphosphate(4-)  (intracellular)
   Genes: WS1659
   KEGG R04286

19. 7,8-dihydroneopterin 3'-triphosphate acetaldehyde-lyase (6-carboxy-5,6,7,8-tetrahydropterin and triphosphate-forming) (MNXR19140_i), EC 4.1.2.50
   H(+) + H2O + 7,8-dihydroneopterin 3'-triphosphate(4-) ⇌ 2 H(+) + 6-carboxy-5,6,7,8-tetrahydropterin + triphosphate(4-) + acetaldehyde  (intracellular)
   Genes: WS1659
   KEGG R09959